filtered-Reactions.tbl (DriesClose/Validation-PaRMMoSaHN): Escherichia coli serotype O:1B/Salmonella enterica serotype O:42 O antigen biosynthesis
Organism: an organism or community that the file does not name
3 reactions and 1 gene.

1. UDP-N-acetyl-D-glucosamine 2-epimerase (rxn00292_c0), EC 5.1.3.14
   H2O + UDP-N-acetylglucosamine -> UDP + N-Acetyl-D-mannosamine  (cytosol)
   Genes: NOEMGP_17140

2. UDP-N-acetyl-D-glucosamine 2-epimerase (rxn00297_c0), EC 5.1.3.14
   UDP-N-acetylglucosamine <-> UDP-N-acetyl-D-mannosamine  (cytosol)
   Genes: NOEMGP_17140

3. N-acetyl-D-mannosamine N-acetylmannosaminohydrolase (rxn01953_c0), EC 5.1.3.14
   H2O + UDP-N-acetyl-D-mannosamine -> UDP + N-Acetyl-D-mannosamine  (cytosol)
   Genes: NOEMGP_17140